One subsystem of iMF721_SMBL3FBC2 (mdziurzynski/tac125-metabolic-model), a genome-scale metabolic model of an organism or community that the file does not name: 18 reactions and 12 genes.
The model file names no subsystems; reactions are grouped by the subsystem or pathway that their identifiers have in BiGG, VMH, KEGG or MetaCyc, so a group may be only a fragment of its pathway.

1. Hexanoyl-CoA:acetyl-CoA C-acyltransferase, EC 2.3.1.16
   Acetyl-CoA + Hexanoyl-CoA <-> CoA + 3-Oxooctanoyl-CoA  (cytosol)
   Genes: PSHA_RS00050 or PSHA_RS07160 or (PSHA_RS04435 and PSHA_RS10500)

2. (S)-Hydroxyoctanoyl-CoA:NAD+ oxidoreductase, EC 1.1.1.35
   NAD + (S)-Hydroxyoctanoyl-CoA <-> NADH + H+ + 3-Oxooctanoyl-CoA  (cytosol)
   Genes: PSHA_RS00055 and PSHA_RS04715 and PSHA_RS01980 and PSHA_RS07180

3. (S)-3-Hydroxytetradecanoyl-CoA hydro-lyase, EC 4.2.1.17
   (S)-3-Hydroxytetradecanoyl-CoA <-> H2O + (2E)-Tetradecenoyl-CoA  (cytosol)
   Genes: (PSHA_RS03500 and PSHA_RS04410 and PSHA_RS04420) or (PSHA_RS00055 and PSHA_RS04715) or PSHA_RS12215

4. (S)-3-Hydroxyhexadecanoyl-CoA:NAD+ oxidoreductase, EC 1.1.1.35
   NAD + (S)-3-Hydroxyhexadecanoyl-CoA <-> NADH + H+ + 3-Oxopalmitoyl-CoA  (cytosol)
   Genes: PSHA_RS00055 and PSHA_RS04715 and PSHA_RS01980 and PSHA_RS07180

5. myristoyl-CoA:acetylCoA C-myristoyltransferase, EC 2.3.1.16
   Acetyl-CoA + Myristoyl-CoA <-> CoA + 3-Oxopalmitoyl-CoA  (cytosol)
   Genes: PSHA_RS00050 or PSHA_RS07160 or (PSHA_RS04435 and PSHA_RS10500)

6. Lauroyl-CoA:acetyl-CoA C-acyltransferase, EC 2.3.1.16
   Acetyl-CoA + Lauroyl-CoA <-> CoA + 3-Oxotetradecanoyl-CoA  (cytosol)
   Genes: PSHA_RS00050 or PSHA_RS07160 or (PSHA_RS04435 and PSHA_RS10500)

7. (S)-3-Hydroxytetradecanoyl-CoA:NAD+ oxidoreductase, EC 1.1.1.35
   NAD + (S)-3-Hydroxytetradecanoyl-CoA <-> NADH + H+ + 3-Oxotetradecanoyl-CoA  (cytosol)
   Genes: PSHA_RS00055 and PSHA_RS04715 and PSHA_RS01980 and PSHA_RS07180

8. (S)-3-Hydroxydodecanoyl-CoA:NAD+ oxidoreductase, EC 1.1.1.35
   NAD + (S)-3-Hydroxydodecanoyl-CoA <-> NADH + H+ + 3-Oxododecanoyl-CoA  (cytosol)
   Genes: PSHA_RS00055 and PSHA_RS04715 and PSHA_RS01980 and PSHA_RS07180

9. Decanoyl-CoA:acetyl-CoA C-acyltransferase, EC 2.3.1.16
   Acetyl-CoA + Decanoyl-CoA <-> CoA + 3-Oxododecanoyl-CoA  (cytosol)
   Genes: PSHA_RS00050 or PSHA_RS07160 or (PSHA_RS04435 and PSHA_RS10500)

10. (S)-Hydroxydecanoyl-CoA:NAD+ oxidoreductase, EC 1.1.1.35
   NAD + (S)-Hydroxydecanoyl-CoA <-> NADH + H+ + 3-Oxodecanoyl-CoA  (cytosol)
   Genes: PSHA_RS00055 and PSHA_RS04715 and PSHA_RS01980 and PSHA_RS07180

11. Octanoyl-CoA:acetyl-CoA C-acyltransferase, EC 2.3.1.16
   Acetyl-CoA + Octanoyl-CoA <-> CoA + 3-Oxodecanoyl-CoA  (cytosol)
   Genes: PSHA_RS00050 or PSHA_RS07160 or (PSHA_RS04435 and PSHA_RS10500)

12. (S)-Hydroxyhexanoyl-CoA hydro-lyase, EC 4.2.1.17
   (S)-Hydroxyhexanoyl-CoA <-> H2O + (2E)-Hexenoyl-CoA  (cytosol)
   Genes: (PSHA_RS03500 and PSHA_RS04410 and PSHA_RS04420) or (PSHA_RS00055 and PSHA_RS04715) or PSHA_RS12215

13. (S)-Hydroxydecanoyl-CoA hydro-lyase, EC 4.2.1.17
   (S)-Hydroxydecanoyl-CoA <-> H2O + (2E)-Decenoyl-CoA  (cytosol)
   Genes: (PSHA_RS03500 and PSHA_RS04410 and PSHA_RS04420) or (PSHA_RS00055 and PSHA_RS04715) or PSHA_RS12215

14. Acetyl-CoA:acetyl-CoA C-acetyltransferase, EC 2.3.1.9
   Acetyl-CoA + Butyryl-CoA <-> CoA + 3-Oxohexanoyl-CoA  (cytosol)
   Genes: PSHA_RS00050 or PSHA_RS07160 or (PSHA_RS04435 and PSHA_RS10500)

15. (S)-Hydroxyhexanoyl-CoA:NAD+ oxidoreductase, EC 1.1.1.35
   NAD + (S)-Hydroxyhexanoyl-CoA <-> NADH + H+ + 3-Oxohexanoyl-CoA  (cytosol)
   Genes: PSHA_RS00055 and PSHA_RS04715 and PSHA_RS01980 and PSHA_RS07180

16. (S)-3-Hydroxyhexadecanoyl-CoA hydro-lyase, EC 4.2.1.17
   (S)-3-Hydroxyhexadecanoyl-CoA <-> H2O + (2E)-Hexadecenoyl-CoA  (cytosol)
   Genes: (PSHA_RS03500 and PSHA_RS04410 and PSHA_RS04420) or (PSHA_RS00055 and PSHA_RS04715) or PSHA_RS12215

17. (S)-3-Hydroxydodecanoyl-CoA hydro-lyase, EC 4.2.1.17
   (S)-3-Hydroxydodecanoyl-CoA <-> H2O + (2E)-Dodecenoyl-CoA  (cytosol)
   Genes: (PSHA_RS03500 and PSHA_RS04410 and PSHA_RS04420) or (PSHA_RS00055 and PSHA_RS04715) or PSHA_RS12215

18. (S)-Hydroxyoctanoyl-CoA hydro-lyase, EC 4.2.1.17
   (S)-Hydroxyoctanoyl-CoA <-> H2O + (2E)-Octenoyl-CoA  (cytosol)
   Genes: (PSHA_RS03500 and PSHA_RS04410 and PSHA_RS04420) or (PSHA_RS00055 and PSHA_RS04715) or PSHA_RS12215

Subsystem: Fatty acid elongation